Model Exported from COBRA Toolbox (emilpaulitz/PCM): Water-water cycle (part 22 of 47)
Organism: an organism or community that the file does not name
1231 reactions and 67 genes.

642. photosystem II (PSII_h_EXP_387), EC 1.10.3.9
   2 H2O, water [chloroplast] + 4 H+, proton [chloroplast] + 4 Photon [chloroplast] + 2 Plastoquinone-9 [chloroplast] + 0.0101535 prot_G00236 [chloroplast] + 0.00851752 prot_G00247 [chloroplast] + 0.0043989 prot_G00294 [chloroplast] + 0.00585607 prot_G00357 [chloroplast] + 0.00411388 prot_G00602 [chloroplast] + 0.00354605 prot_G00645 [chloroplast] + 0.00334461 prot_G00899 [chloroplast] + 0.00747528 prot_G01087 [chloroplast] + 0.0106338 prot_G01424 [chloroplast] + 0.0170967 prot_G01637 [chloroplast] + 0.0118793 prot_G01662 [chloroplast] + 0.0033811 prot_G01701 [chloroplast] + 0.0266649 prot_G01722 [chloroplast] + 0.0144323 prot_P56761 [chloroplast] + 0.00342562 prot_P56779 [chloroplast] + 0.00150243 prot_P56781 [chloroplast] + 0.0025454 prot_P56782 [chloroplast] + 0.00239724 prot_P56790 [chloroplast] + 0.00163125 prot_P60129 [chloroplast] + 0.00139477 prot_P61839 [chloroplast] + 0.00161446 prot_P62095 [chloroplast] + 0.00152104 prot_P62100 [chloroplast] + 0.00138054 prot_P62109 [chloroplast] + 0.00172321 prot_P62113 [chloroplast] -> O2, oxygen [chloroplast] + 4 H+, proton [thylakoidLumen] + 2 Plastoquinol-9 [chloroplast]
   Genes: ATSah_0_CG10150 and ATSah_0_CG10620 and ATSah_0_CG10890 and ATSah_0_CG10980 and ATSah_0_1G15510 and ATSah_0_1G42560 and ATSah_0_1G60130 and ATSah_0_1G70900 and ATSah_0_2G15380 and ATSah_0_2G30860 and ATSah_0_3G30240 and ATSah_0_4G14820 and ATSah_0_5G64760 and AtCg00070 and AtCg00080 and AtCg00220 and AtCg00270 and AtCg00300 and AtCg00550 and AtCg00560 and AtCg00570 and AtCg00580 and AtCg00690 and AtCg00700
   KEGG R09503; MetaNetX MNXR112923

643. photosystem II (PSII_h_EXP_388), EC 1.10.3.9
   2 H2O, water [chloroplast] + 4 H+, proton [chloroplast] + 4 Photon [chloroplast] + 2 Plastoquinone-9 [chloroplast] + 0.0101535 prot_G00236 [chloroplast] + 0.00851752 prot_G00247 [chloroplast] + 0.0043989 prot_G00294 [chloroplast] + 0.00585607 prot_G00357 [chloroplast] + 0.00411388 prot_G00602 [chloroplast] + 0.00354605 prot_G00645 [chloroplast] + 0.00334461 prot_G00899 [chloroplast] + 0.00747528 prot_G01087 [chloroplast] + 0.0106338 prot_G01424 [chloroplast] + 0.0033811 prot_G01591 [chloroplast] + 0.0118793 prot_G01662 [chloroplast] + 0.0170967 prot_G01712 [chloroplast] + 0.0266649 prot_G01722 [chloroplast] + 0.0144323 prot_P56761 [chloroplast] + 0.00342562 prot_P56779 [chloroplast] + 0.00150243 prot_P56781 [chloroplast] + 0.0025454 prot_P56782 [chloroplast] + 0.00239724 prot_P56790 [chloroplast] + 0.00163125 prot_P60129 [chloroplast] + 0.00139477 prot_P61839 [chloroplast] + 0.00161446 prot_P62095 [chloroplast] + 0.00152104 prot_P62100 [chloroplast] + 0.00138054 prot_P62109 [chloroplast] + 0.00172321 prot_P62113 [chloroplast] -> O2, oxygen [chloroplast] + 4 H+, proton [thylakoidLumen] + 2 Plastoquinol-9 [chloroplast]
   Genes: ATSah_0_CG10150 and ATSah_0_CG10620 and ATSah_0_CG10880 and ATSah_0_CG10990 and ATSah_0_1G15510 and ATSah_0_1G42560 and ATSah_0_1G60130 and ATSah_0_1G70900 and ATSah_0_2G15380 and ATSah_0_2G30860 and ATSah_0_3G30240 and ATSah_0_4G14820 and ATSah_0_5G64760 and AtCg00070 and AtCg00080 and AtCg00220 and AtCg00270 and AtCg00300 and AtCg00550 and AtCg00560 and AtCg00570 and AtCg00580 and AtCg00690 and AtCg00700
   KEGG R09503; MetaNetX MNXR112923

644. photosystem II (PSII_h_EXP_389), EC 1.10.3.9
   2 H2O, water [chloroplast] + 4 H+, proton [chloroplast] + 4 Photon [chloroplast] + 2 Plastoquinone-9 [chloroplast] + 0.0101535 prot_G00236 [chloroplast] + 0.00851752 prot_G00247 [chloroplast] + 0.0043989 prot_G00294 [chloroplast] + 0.00585607 prot_G00357 [chloroplast] + 0.00411388 prot_G00602 [chloroplast] + 0.00354605 prot_G00645 [chloroplast] + 0.00334461 prot_G00899 [chloroplast] + 0.00747528 prot_G01087 [chloroplast] + 0.0106338 prot_G01424 [chloroplast] + 0.0170967 prot_G01606 [chloroplast] + 0.0033811 prot_G01701 [chloroplast] + 0.0118793 prot_G01704 [chloroplast] + 0.0266649 prot_G01722 [chloroplast] + 0.0144323 prot_P56761 [chloroplast] + 0.00342562 prot_P56779 [chloroplast] + 0.00150243 prot_P56781 [chloroplast] + 0.0025454 prot_P56782 [chloroplast] + 0.00239724 prot_P56790 [chloroplast] + 0.00163125 prot_P60129 [chloroplast] + 0.00139477 prot_P61839 [chloroplast] + 0.00161446 prot_P62095 [chloroplast] + 0.00152104 prot_P62100 [chloroplast] + 0.00138054 prot_P62109 [chloroplast] + 0.00172321 prot_P62113 [chloroplast] -> O2, oxygen [chloroplast] + 4 H+, proton [thylakoidLumen] + 2 Plastoquinol-9 [chloroplast]
   Genes: ATSah_0_CG10040 and ATSah_0_CG10620 and ATSah_0_CG10890 and ATSah_0_CG11090 and ATSah_0_1G15510 and ATSah_0_1G42560 and ATSah_0_1G60130 and ATSah_0_1G70900 and ATSah_0_2G15380 and ATSah_0_2G30860 and ATSah_0_3G30240 and ATSah_0_4G14820 and ATSah_0_5G64760 and AtCg00070 and AtCg00080 and AtCg00220 and AtCg00270 and AtCg00300 and AtCg00550 and AtCg00560 and AtCg00570 and AtCg00580 and AtCg00690 and AtCg00700
   KEGG R09503; MetaNetX MNXR112923

645. photosystem II (PSII_h_EXP_39), EC 1.10.3.9
   2 H2O, water [chloroplast] + 4 H+, proton [chloroplast] + 4 Photon [chloroplast] + 2 Plastoquinone-9 [chloroplast] + 0.0101535 prot_G00236 [chloroplast] + 0.00851752 prot_G00247 [chloroplast] + 0.0043989 prot_G00294 [chloroplast] + 0.00585607 prot_G00357 [chloroplast] + 0.00411388 prot_G00602 [chloroplast] + 0.00354605 prot_G00645 [chloroplast] + 0.00334461 prot_G00899 [chloroplast] + 0.00721216 prot_G00996 [chloroplast] + 0.0106338 prot_G01424 [chloroplast] + 0.0266649 prot_G01623 [chloroplast] + 0.0170967 prot_G01637 [chloroplast] + 0.0033811 prot_G01673 [chloroplast] + 0.0118793 prot_G01693 [chloroplast] + 0.0144323 prot_P56761 [chloroplast] + 0.00342562 prot_P56779 [chloroplast] + 0.00150243 prot_P56781 [chloroplast] + 0.0025454 prot_P56782 [chloroplast] + 0.00239724 prot_P56790 [chloroplast] + 0.00163125 prot_P60129 [chloroplast] + 0.00139477 prot_P61839 [chloroplast] + 0.00161446 prot_P62095 [chloroplast] + 0.00152104 prot_P62100 [chloroplast] + 0.00138054 prot_P62109 [chloroplast] + 0.00172321 prot_P62113 [chloroplast] -> O2, oxygen [chloroplast] + 4 H+, proton [thylakoidLumen] + 2 Plastoquinol-9 [chloroplast]
   Genes: ATSah_0_CG10560 and ATSah_0_CG10980 and ATSah_0_CG11100 and ATSah_0_CG11420 and ATSah_0_1G15510 and ATSah_0_1G42560 and ATSah_0_1G60130 and ATSah_0_1G70900 and ATSah_0_2G15380 and ATSah_0_2G30860 and ATSah_0_3G30240 and ATSah_0_4G29200 and ATSah_0_5G64760 and AtCg00070 and AtCg00080 and AtCg00220 and AtCg00270 and AtCg00300 and AtCg00550 and AtCg00560 and AtCg00570 and AtCg00580 and AtCg00690 and AtCg00700
   KEGG R09503; MetaNetX MNXR112923

646. photosystem II (PSII_h_EXP_390), EC 1.10.3.9
   2 H2O, water [chloroplast] + 4 H+, proton [chloroplast] + 4 Photon [chloroplast] + 2 Plastoquinone-9 [chloroplast] + 0.0101535 prot_G00236 [chloroplast] + 0.00851752 prot_G00247 [chloroplast] + 0.0043989 prot_G00294 [chloroplast] + 0.00585607 prot_G00357 [chloroplast] + 0.00411388 prot_G00602 [chloroplast] + 0.00354605 prot_G00645 [chloroplast] + 0.00334461 prot_G00899 [chloroplast] + 0.00747528 prot_G01087 [chloroplast] + 0.0106338 prot_G01424 [chloroplast] + 0.0033811 prot_G01673 [chloroplast] + 0.0118793 prot_G01704 [chloroplast] + 0.0170967 prot_G01712 [chloroplast] + 0.0266649 prot_G01722 [chloroplast] + 0.0144323 prot_P56761 [chloroplast] + 0.00342562 prot_P56779 [chloroplast] + 0.00150243 prot_P56781 [chloroplast] + 0.0025454 prot_P56782 [chloroplast] + 0.00239724 prot_P56790 [chloroplast] + 0.00163125 prot_P60129 [chloroplast] + 0.00139477 prot_P61839 [chloroplast] + 0.00161446 prot_P62095 [chloroplast] + 0.00152104 prot_P62100 [chloroplast] + 0.00138054 prot_P62109 [chloroplast] + 0.00172321 prot_P62113 [chloroplast] -> O2, oxygen [chloroplast] + 4 H+, proton [thylakoidLumen] + 2 Plastoquinol-9 [chloroplast]
   Genes: ATSah_0_CG10040 and ATSah_0_CG10620 and ATSah_0_CG10880 and ATSah_0_CG11100 and ATSah_0_1G15510 and ATSah_0_1G42560 and ATSah_0_1G60130 and ATSah_0_1G70900 and ATSah_0_2G15380 and ATSah_0_2G30860 and ATSah_0_3G30240 and ATSah_0_4G14820 and ATSah_0_5G64760 and AtCg00070 and AtCg00080 and AtCg00220 and AtCg00270 and AtCg00300 and AtCg00550 and AtCg00560 and AtCg00570 and AtCg00580 and AtCg00690 and AtCg00700
   KEGG R09503; MetaNetX MNXR112923

647. photosystem II (PSII_h_EXP_391), EC 1.10.3.9
   2 H2O, water [chloroplast] + 4 H+, proton [chloroplast] + 4 Photon [chloroplast] + 2 Plastoquinone-9 [chloroplast] + 0.0101535 prot_G00236 [chloroplast] + 0.00851752 prot_G00247 [chloroplast] + 0.0043989 prot_G00294 [chloroplast] + 0.00585607 prot_G00357 [chloroplast] + 0.00411388 prot_G00602 [chloroplast] + 0.00354605 prot_G00645 [chloroplast] + 0.00334461 prot_G00899 [chloroplast] + 0.00747528 prot_G01087 [chloroplast] + 0.0106338 prot_G01424 [chloroplast] + 0.0033811 prot_G01591 [chloroplast] + 0.0170967 prot_G01606 [chloroplast] + 0.0115563 prot_G01681 [chloroplast] + 0.0266649 prot_G01748 [chloroplast] + 0.0144323 prot_P56761 [chloroplast] + 0.00342562 prot_P56779 [chloroplast] + 0.00150243 prot_P56781 [chloroplast] + 0.0025454 prot_P56782 [chloroplast] + 0.00239724 prot_P56790 [chloroplast] + 0.00163125 prot_P60129 [chloroplast] + 0.00139477 prot_P61839 [chloroplast] + 0.00161446 prot_P62095 [chloroplast] + 0.00152104 prot_P62100 [chloroplast] + 0.00138054 prot_P62109 [chloroplast] + 0.00172321 prot_P62113 [chloroplast] -> O2, oxygen [chloroplast] + 4 H+, proton [thylakoidLumen] + 2 Plastoquinol-9 [chloroplast]
   Genes: ATSah_0_CG10210 and ATSah_0_CG10340 and ATSah_0_CG10990 and ATSah_0_CG11090 and ATSah_0_1G15510 and ATSah_0_1G42560 and ATSah_0_1G60130 and ATSah_0_1G70900 and ATSah_0_2G15380 and ATSah_0_2G30860 and ATSah_0_3G30240 and ATSah_0_4G14820 and ATSah_0_5G64760 and AtCg00070 and AtCg00080 and AtCg00220 and AtCg00270 and AtCg00300 and AtCg00550 and AtCg00560 and AtCg00570 and AtCg00580 and AtCg00690 and AtCg00700
   KEGG R09503; MetaNetX MNXR112923

648. photosystem II (PSII_h_EXP_392), EC 1.10.3.9
   2 H2O, water [chloroplast] + 4 H+, proton [chloroplast] + 4 Photon [chloroplast] + 2 Plastoquinone-9 [chloroplast] + 0.0101535 prot_G00236 [chloroplast] + 0.00851752 prot_G00247 [chloroplast] + 0.0043989 prot_G00294 [chloroplast] + 0.00585607 prot_G00357 [chloroplast] + 0.00411388 prot_G00602 [chloroplast] + 0.00354605 prot_G00645 [chloroplast] + 0.00334461 prot_G00899 [chloroplast] + 0.00747528 prot_G01087 [chloroplast] + 0.0106338 prot_G01424 [chloroplast] + 0.0170967 prot_G01637 [chloroplast] + 0.0033811 prot_G01673 [chloroplast] + 0.0115563 prot_G01681 [chloroplast] + 0.0266649 prot_G01748 [chloroplast] + 0.0144323 prot_P56761 [chloroplast] + 0.00342562 prot_P56779 [chloroplast] + 0.00150243 prot_P56781 [chloroplast] + 0.0025454 prot_P56782 [chloroplast] + 0.00239724 prot_P56790 [chloroplast] + 0.00163125 prot_P60129 [chloroplast] + 0.00139477 prot_P61839 [chloroplast] + 0.00161446 prot_P62095 [chloroplast] + 0.00152104 prot_P62100 [chloroplast] + 0.00138054 prot_P62109 [chloroplast] + 0.00172321 prot_P62113 [chloroplast] -> O2, oxygen [chloroplast] + 4 H+, proton [thylakoidLumen] + 2 Plastoquinol-9 [chloroplast]
   Genes: ATSah_0_CG10210 and ATSah_0_CG10340 and ATSah_0_CG10980 and ATSah_0_CG11100 and ATSah_0_1G15510 and ATSah_0_1G42560 and ATSah_0_1G60130 and ATSah_0_1G70900 and ATSah_0_2G15380 and ATSah_0_2G30860 and ATSah_0_3G30240 and ATSah_0_4G14820 and ATSah_0_5G64760 and AtCg00070 and AtCg00080 and AtCg00220 and AtCg00270 and AtCg00300 and AtCg00550 and AtCg00560 and AtCg00570 and AtCg00580 and AtCg00690 and AtCg00700
   KEGG R09503; MetaNetX MNXR112923

649. photosystem II (PSII_h_EXP_393), EC 1.10.3.9
   2 H2O, water [chloroplast] + 4 H+, proton [chloroplast] + 4 Photon [chloroplast] + 2 Plastoquinone-9 [chloroplast] + 0.0101535 prot_G00236 [chloroplast] + 0.00851752 prot_G00247 [chloroplast] + 0.0043989 prot_G00294 [chloroplast] + 0.00585607 prot_G00357 [chloroplast] + 0.00411388 prot_G00602 [chloroplast] + 0.00354605 prot_G00645 [chloroplast] + 0.00334461 prot_G00899 [chloroplast] + 0.00747528 prot_G01087 [chloroplast] + 0.0106338 prot_G01424 [chloroplast] + 0.0033811 prot_G01591 [chloroplast] + 0.0170967 prot_G01637 [chloroplast] + 0.0118793 prot_G01704 [chloroplast] + 0.0266649 prot_G01722 [chloroplast] + 0.0144323 prot_P56761 [chloroplast] + 0.00342562 prot_P56779 [chloroplast] + 0.00150243 prot_P56781 [chloroplast] + 0.0025454 prot_P56782 [chloroplast] + 0.00239724 prot_P56790 [chloroplast] + 0.00163125 prot_P60129 [chloroplast] + 0.00139477 prot_P61839 [chloroplast] + 0.00161446 prot_P62095 [chloroplast] + 0.00152104 prot_P62100 [chloroplast] + 0.00138054 prot_P62109 [chloroplast] + 0.00172321 prot_P62113 [chloroplast] -> O2, oxygen [chloroplast] + 4 H+, proton [thylakoidLumen] + 2 Plastoquinol-9 [chloroplast]
   Genes: ATSah_0_CG10040 and ATSah_0_CG10620 and ATSah_0_CG10980 and ATSah_0_CG10990 and ATSah_0_1G15510 and ATSah_0_1G42560 and ATSah_0_1G60130 and ATSah_0_1G70900 and ATSah_0_2G15380 and ATSah_0_2G30860 and ATSah_0_3G30240 and ATSah_0_4G14820 and ATSah_0_5G64760 and AtCg00070 and AtCg00080 and AtCg00220 and AtCg00270 and AtCg00300 and AtCg00550 and AtCg00560 and AtCg00570 and AtCg00580 and AtCg00690 and AtCg00700
   KEGG R09503; MetaNetX MNXR112923

650. photosystem II (PSII_h_EXP_394), EC 1.10.3.9
   2 H2O, water [chloroplast] + 4 H+, proton [chloroplast] + 4 Photon [chloroplast] + 2 Plastoquinone-9 [chloroplast] + 0.0101535 prot_G00236 [chloroplast] + 0.00851752 prot_G00247 [chloroplast] + 0.0043989 prot_G00294 [chloroplast] + 0.00585607 prot_G00357 [chloroplast] + 0.00411388 prot_G00602 [chloroplast] + 0.00354605 prot_G00645 [chloroplast] + 0.00334461 prot_G00899 [chloroplast] + 0.00747528 prot_G01087 [chloroplast] + 0.0106338 prot_G01424 [chloroplast] + 0.0266649 prot_G01579 [chloroplast] + 0.0170967 prot_G01606 [chloroplast] + 0.0118793 prot_G01662 [chloroplast] + 0.0033811 prot_G01701 [chloroplast] + 0.0144323 prot_P56761 [chloroplast] + 0.00342562 prot_P56779 [chloroplast] + 0.00150243 prot_P56781 [chloroplast] + 0.0025454 prot_P56782 [chloroplast] + 0.00239724 prot_P56790 [chloroplast] + 0.00163125 prot_P60129 [chloroplast] + 0.00139477 prot_P61839 [chloroplast] + 0.00161446 prot_P62095 [chloroplast] + 0.00152104 prot_P62100 [chloroplast] + 0.00138054 prot_P62109 [chloroplast] + 0.00172321 prot_P62113 [chloroplast] -> O2, oxygen [chloroplast] + 4 H+, proton [thylakoidLumen] + 2 Plastoquinol-9 [chloroplast]
   Genes: ATSah_0_CG10150 and ATSah_0_CG10480 and ATSah_0_CG10890 and ATSah_0_CG11090 and ATSah_0_1G15510 and ATSah_0_1G42560 and ATSah_0_1G60130 and ATSah_0_1G70900 and ATSah_0_2G15380 and ATSah_0_2G30860 and ATSah_0_3G30240 and ATSah_0_4G14820 and ATSah_0_5G64760 and AtCg00070 and AtCg00080 and AtCg00220 and AtCg00270 and AtCg00300 and AtCg00550 and AtCg00560 and AtCg00570 and AtCg00580 and AtCg00690 and AtCg00700
   KEGG R09503; MetaNetX MNXR112923

651. photosystem II (PSII_h_EXP_395), EC 1.10.3.9
   2 H2O, water [chloroplast] + 4 H+, proton [chloroplast] + 4 Photon [chloroplast] + 2 Plastoquinone-9 [chloroplast] + 0.0101535 prot_G00236 [chloroplast] + 0.00851752 prot_G00247 [chloroplast] + 0.0043989 prot_G00294 [chloroplast] + 0.00585607 prot_G00357 [chloroplast] + 0.00411388 prot_G00602 [chloroplast] + 0.00354605 prot_G00645 [chloroplast] + 0.00334461 prot_G00899 [chloroplast] + 0.00747528 prot_G01087 [chloroplast] + 0.0106338 prot_G01424 [chloroplast] + 0.0266649 prot_G01579 [chloroplast] + 0.0118793 prot_G01662 [chloroplast] + 0.0033811 prot_G01673 [chloroplast] + 0.0170967 prot_G01712 [chloroplast] + 0.0144323 prot_P56761 [chloroplast] + 0.00342562 prot_P56779 [chloroplast] + 0.00150243 prot_P56781 [chloroplast] + 0.0025454 prot_P56782 [chloroplast] + 0.00239724 prot_P56790 [chloroplast] + 0.00163125 prot_P60129 [chloroplast] + 0.00139477 prot_P61839 [chloroplast] + 0.00161446 prot_P62095 [chloroplast] + 0.00152104 prot_P62100 [chloroplast] + 0.00138054 prot_P62109 [chloroplast] + 0.00172321 prot_P62113 [chloroplast] -> O2, oxygen [chloroplast] + 4 H+, proton [thylakoidLumen] + 2 Plastoquinol-9 [chloroplast]
   Genes: ATSah_0_CG10150 and ATSah_0_CG10480 and ATSah_0_CG10880 and ATSah_0_CG11100 and ATSah_0_1G15510 and ATSah_0_1G42560 and ATSah_0_1G60130 and ATSah_0_1G70900 and ATSah_0_2G15380 and ATSah_0_2G30860 and ATSah_0_3G30240 and ATSah_0_4G14820 and ATSah_0_5G64760 and AtCg00070 and AtCg00080 and AtCg00220 and AtCg00270 and AtCg00300 and AtCg00550 and AtCg00560 and AtCg00570 and AtCg00580 and AtCg00690 and AtCg00700
   KEGG R09503; MetaNetX MNXR112923

652. photosystem II (PSII_h_EXP_396), EC 1.10.3.9
   2 H2O, water [chloroplast] + 4 H+, proton [chloroplast] + 4 Photon [chloroplast] + 2 Plastoquinone-9 [chloroplast] + 0.0101535 prot_G00236 [chloroplast] + 0.00851752 prot_G00247 [chloroplast] + 0.0043989 prot_G00294 [chloroplast] + 0.00585607 prot_G00357 [chloroplast] + 0.00411388 prot_G00602 [chloroplast] + 0.00354605 prot_G00645 [chloroplast] + 0.00334461 prot_G00899 [chloroplast] + 0.00747528 prot_G01087 [chloroplast] + 0.0106338 prot_G01424 [chloroplast] + 0.0266649 prot_G01579 [chloroplast] + 0.0033811 prot_G01591 [chloroplast] + 0.0170967 prot_G01637 [chloroplast] + 0.0118793 prot_G01662 [chloroplast] + 0.0144323 prot_P56761 [chloroplast] + 0.00342562 prot_P56779 [chloroplast] + 0.00150243 prot_P56781 [chloroplast] + 0.0025454 prot_P56782 [chloroplast] + 0.00239724 prot_P56790 [chloroplast] + 0.00163125 prot_P60129 [chloroplast] + 0.00139477 prot_P61839 [chloroplast] + 0.00161446 prot_P62095 [chloroplast] + 0.00152104 prot_P62100 [chloroplast] + 0.00138054 prot_P62109 [chloroplast] + 0.00172321 prot_P62113 [chloroplast] -> O2, oxygen [chloroplast] + 4 H+, proton [thylakoidLumen] + 2 Plastoquinol-9 [chloroplast]
   Genes: ATSah_0_CG10150 and ATSah_0_CG10480 and ATSah_0_CG10980 and ATSah_0_CG10990 and ATSah_0_1G15510 and ATSah_0_1G42560 and ATSah_0_1G60130 and ATSah_0_1G70900 and ATSah_0_2G15380 and ATSah_0_2G30860 and ATSah_0_3G30240 and ATSah_0_4G14820 and ATSah_0_5G64760 and AtCg00070 and AtCg00080 and AtCg00220 and AtCg00270 and AtCg00300 and AtCg00550 and AtCg00560 and AtCg00570 and AtCg00580 and AtCg00690 and AtCg00700
   KEGG R09503; MetaNetX MNXR112923

653. photosystem II (PSII_h_EXP_397), EC 1.10.3.9
   2 H2O, water [chloroplast] + 4 H+, proton [chloroplast] + 4 Photon [chloroplast] + 2 Plastoquinone-9 [chloroplast] + 0.0101535 prot_G00236 [chloroplast] + 0.00851752 prot_G00247 [chloroplast] + 0.0043989 prot_G00294 [chloroplast] + 0.00585607 prot_G00357 [chloroplast] + 0.00411388 prot_G00602 [chloroplast] + 0.00354605 prot_G00645 [chloroplast] + 0.00334461 prot_G00899 [chloroplast] + 0.00747528 prot_G01087 [chloroplast] + 0.0106338 prot_G01424 [chloroplast] + 0.0266649 prot_G01579 [chloroplast] + 0.0033811 prot_G01591 [chloroplast] + 0.0170967 prot_G01606 [chloroplast] + 0.0118793 prot_G01704 [chloroplast] + 0.0144323 prot_P56761 [chloroplast] + 0.00342562 prot_P56779 [chloroplast] + 0.00150243 prot_P56781 [chloroplast] + 0.0025454 prot_P56782 [chloroplast] + 0.00239724 prot_P56790 [chloroplast] + 0.00163125 prot_P60129 [chloroplast] + 0.00139477 prot_P61839 [chloroplast] + 0.00161446 prot_P62095 [chloroplast] + 0.00152104 prot_P62100 [chloroplast] + 0.00138054 prot_P62109 [chloroplast] + 0.00172321 prot_P62113 [chloroplast] -> O2, oxygen [chloroplast] + 4 H+, proton [thylakoidLumen] + 2 Plastoquinol-9 [chloroplast]
   Genes: ATSah_0_CG10040 and ATSah_0_CG10480 and ATSah_0_CG10990 and ATSah_0_CG11090 and ATSah_0_1G15510 and ATSah_0_1G42560 and ATSah_0_1G60130 and ATSah_0_1G70900 and ATSah_0_2G15380 and ATSah_0_2G30860 and ATSah_0_3G30240 and ATSah_0_4G14820 and ATSah_0_5G64760 and AtCg00070 and AtCg00080 and AtCg00220 and AtCg00270 and AtCg00300 and AtCg00550 and AtCg00560 and AtCg00570 and AtCg00580 and AtCg00690 and AtCg00700
   KEGG R09503; MetaNetX MNXR112923

654. photosystem II (PSII_h_EXP_398), EC 1.10.3.9
   2 H2O, water [chloroplast] + 4 H+, proton [chloroplast] + 4 Photon [chloroplast] + 2 Plastoquinone-9 [chloroplast] + 0.0101535 prot_G00236 [chloroplast] + 0.00851752 prot_G00247 [chloroplast] + 0.0043989 prot_G00294 [chloroplast] + 0.00585607 prot_G00357 [chloroplast] + 0.00411388 prot_G00602 [chloroplast] + 0.00354605 prot_G00645 [chloroplast] + 0.00334461 prot_G00899 [chloroplast] + 0.00747528 prot_G01087 [chloroplast] + 0.0106338 prot_G01424 [chloroplast] + 0.0266649 prot_G01579 [chloroplast] + 0.0170967 prot_G01637 [chloroplast] + 0.0033811 prot_G01673 [chloroplast] + 0.0118793 prot_G01704 [chloroplast] + 0.0144323 prot_P56761 [chloroplast] + 0.00342562 prot_P56779 [chloroplast] + 0.00150243 prot_P56781 [chloroplast] + 0.0025454 prot_P56782 [chloroplast] + 0.00239724 prot_P56790 [chloroplast] + 0.00163125 prot_P60129 [chloroplast] + 0.00139477 prot_P61839 [chloroplast] + 0.00161446 prot_P62095 [chloroplast] + 0.00152104 prot_P62100 [chloroplast] + 0.00138054 prot_P62109 [chloroplast] + 0.00172321 prot_P62113 [chloroplast] -> O2, oxygen [chloroplast] + 4 H+, proton [thylakoidLumen] + 2 Plastoquinol-9 [chloroplast]
   Genes: ATSah_0_CG10040 and ATSah_0_CG10480 and ATSah_0_CG10980 and ATSah_0_CG11100 and ATSah_0_1G15510 and ATSah_0_1G42560 and ATSah_0_1G60130 and ATSah_0_1G70900 and ATSah_0_2G15380 and ATSah_0_2G30860 and ATSah_0_3G30240 and ATSah_0_4G14820 and ATSah_0_5G64760 and AtCg00070 and AtCg00080 and AtCg00220 and AtCg00270 and AtCg00300 and AtCg00550 and AtCg00560 and AtCg00570 and AtCg00580 and AtCg00690 and AtCg00700
   KEGG R09503; MetaNetX MNXR112923

655. photosystem II (PSII_h_EXP_399), EC 1.10.3.9
   2 H2O, water [chloroplast] + 4 H+, proton [chloroplast] + 4 Photon [chloroplast] + 2 Plastoquinone-9 [chloroplast] + 0.0101535 prot_G00236 [chloroplast] + 0.00851752 prot_G00247 [chloroplast] + 0.0043989 prot_G00294 [chloroplast] + 0.00585607 prot_G00357 [chloroplast] + 0.00411388 prot_G00602 [chloroplast] + 0.00354605 prot_G00645 [chloroplast] + 0.00334461 prot_G00899 [chloroplast] + 0.00747528 prot_G01087 [chloroplast] + 0.0106338 prot_G01424 [chloroplast] + 0.0266649 prot_G01579 [chloroplast] + 0.0115563 prot_G01681 [chloroplast] + 0.0033811 prot_G01701 [chloroplast] + 0.0170967 prot_G01712 [chloroplast] + 0.0144323 prot_P56761 [chloroplast] + 0.00342562 prot_P56779 [chloroplast] + 0.00150243 prot_P56781 [chloroplast] + 0.0025454 prot_P56782 [chloroplast] + 0.00239724 prot_P56790 [chloroplast] + 0.00163125 prot_P60129 [chloroplast] + 0.00139477 prot_P61839 [chloroplast] + 0.00161446 prot_P62095 [chloroplast] + 0.00152104 prot_P62100 [chloroplast] + 0.00138054 prot_P62109 [chloroplast] + 0.00172321 prot_P62113 [chloroplast] -> O2, oxygen [chloroplast] + 4 H+, proton [thylakoidLumen] + 2 Plastoquinol-9 [chloroplast]
   Genes: ATSah_0_CG10340 and ATSah_0_CG10480 and ATSah_0_CG10880 and ATSah_0_CG10890 and ATSah_0_1G15510 and ATSah_0_1G42560 and ATSah_0_1G60130 and ATSah_0_1G70900 and ATSah_0_2G15380 and ATSah_0_2G30860 and ATSah_0_3G30240 and ATSah_0_4G14820 and ATSah_0_5G64760 and AtCg00070 and AtCg00080 and AtCg00220 and AtCg00270 and AtCg00300 and AtCg00550 and AtCg00560 and AtCg00570 and AtCg00580 and AtCg00690 and AtCg00700
   KEGG R09503; MetaNetX MNXR112923

656. photosystem II (PSII_h_EXP_4), EC 1.10.3.9
   2 H2O, water [chloroplast] + 4 H+, proton [chloroplast] + 4 Photon [chloroplast] + 2 Plastoquinone-9 [chloroplast] + 0.0101535 prot_G00236 [chloroplast] + 0.00851752 prot_G00247 [chloroplast] + 0.0043989 prot_G00294 [chloroplast] + 0.00585607 prot_G00357 [chloroplast] + 0.00411388 prot_G00602 [chloroplast] + 0.00354605 prot_G00645 [chloroplast] + 0.00334461 prot_G00899 [chloroplast] + 0.00721216 prot_G00996 [chloroplast] + 0.0106338 prot_G01424 [chloroplast] + 0.0170967 prot_G01637 [chloroplast] + 0.0033811 prot_G01673 [chloroplast] + 0.0118793 prot_G01719 [chloroplast] + 0.0266649 prot_G01737 [chloroplast] + 0.0144323 prot_P56761 [chloroplast] + 0.00342562 prot_P56779 [chloroplast] + 0.00150243 prot_P56781 [chloroplast] + 0.0025454 prot_P56782 [chloroplast] + 0.00239724 prot_P56790 [chloroplast] + 0.00163125 prot_P60129 [chloroplast] + 0.00139477 prot_P61839 [chloroplast] + 0.00161446 prot_P62095 [chloroplast] + 0.00152104 prot_P62100 [chloroplast] + 0.00138054 prot_P62109 [chloroplast] + 0.00172321 prot_P62113 [chloroplast] -> O2, oxygen [chloroplast] + 4 H+, proton [thylakoidLumen] + 2 Plastoquinol-9 [chloroplast]
   Genes: ATSah_0_CG10660 and ATSah_0_CG10980 and ATSah_0_CG11100 and ATSah_0_CG11620 and ATSah_0_1G15510 and ATSah_0_1G42560 and ATSah_0_1G60130 and ATSah_0_1G70900 and ATSah_0_2G15380 and ATSah_0_2G30860 and ATSah_0_3G30240 and ATSah_0_4G29200 and ATSah_0_5G64760 and AtCg00070 and AtCg00080 and AtCg00220 and AtCg00270 and AtCg00300 and AtCg00550 and AtCg00560 and AtCg00570 and AtCg00580 and AtCg00690 and AtCg00700
   KEGG R09503; MetaNetX MNXR112923

657. photosystem II (PSII_h_EXP_40), EC 1.10.3.9
   2 H2O, water [chloroplast] + 4 H+, proton [chloroplast] + 4 Photon [chloroplast] + 2 Plastoquinone-9 [chloroplast] + 0.0101535 prot_G00236 [chloroplast] + 0.00851752 prot_G00247 [chloroplast] + 0.0043989 prot_G00294 [chloroplast] + 0.00585607 prot_G00357 [chloroplast] + 0.00411388 prot_G00602 [chloroplast] + 0.00354605 prot_G00645 [chloroplast] + 0.00334461 prot_G00899 [chloroplast] + 0.00721216 prot_G00996 [chloroplast] + 0.0106338 prot_G01424 [chloroplast] + 0.0033811 prot_G01591 [chloroplast] + 0.0170967 prot_G01637 [chloroplast] + 0.0118793 prot_G01693 [chloroplast] + 0.0266649 prot_G01737 [chloroplast] + 0.0144323 prot_P56761 [chloroplast] + 0.00342562 prot_P56779 [chloroplast] + 0.00150243 prot_P56781 [chloroplast] + 0.0025454 prot_P56782 [chloroplast] + 0.00239724 prot_P56790 [chloroplast] + 0.00163125 prot_P60129 [chloroplast] + 0.00139477 prot_P61839 [chloroplast] + 0.00161446 prot_P62095 [chloroplast] + 0.00152104 prot_P62100 [chloroplast] + 0.00138054 prot_P62109 [chloroplast] + 0.00172321 prot_P62113 [chloroplast] -> O2, oxygen [chloroplast] + 4 H+, proton [thylakoidLumen] + 2 Plastoquinol-9 [chloroplast]
   Genes: ATSah_0_CG10660 and ATSah_0_CG10980 and ATSah_0_CG10990 and ATSah_0_CG11420 and ATSah_0_1G15510 and ATSah_0_1G42560 and ATSah_0_1G60130 and ATSah_0_1G70900 and ATSah_0_2G15380 and ATSah_0_2G30860 and ATSah_0_3G30240 and ATSah_0_4G29200 and ATSah_0_5G64760 and AtCg00070 and AtCg00080 and AtCg00220 and AtCg00270 and AtCg00300 and AtCg00550 and AtCg00560 and AtCg00570 and AtCg00580 and AtCg00690 and AtCg00700
   KEGG R09503; MetaNetX MNXR112923

658. photosystem II (PSII_h_EXP_400), EC 1.10.3.9
   2 H2O, water [chloroplast] + 4 H+, proton [chloroplast] + 4 Photon [chloroplast] + 2 Plastoquinone-9 [chloroplast] + 0.0101535 prot_G00236 [chloroplast] + 0.00851752 prot_G00247 [chloroplast] + 0.0043989 prot_G00294 [chloroplast] + 0.00585607 prot_G00357 [chloroplast] + 0.00411388 prot_G00602 [chloroplast] + 0.00354605 prot_G00645 [chloroplast] + 0.00334461 prot_G00899 [chloroplast] + 0.00747528 prot_G01087 [chloroplast] + 0.0106338 prot_G01424 [chloroplast] + 0.0118793 prot_G01662 [chloroplast] + 0.0033811 prot_G01701 [chloroplast] + 0.0170967 prot_G01712 [chloroplast] + 0.0266649 prot_G01737 [chloroplast] + 0.0144323 prot_P56761 [chloroplast] + 0.00342562 prot_P56779 [chloroplast] + 0.00150243 prot_P56781 [chloroplast] + 0.0025454 prot_P56782 [chloroplast] + 0.00239724 prot_P56790 [chloroplast] + 0.00163125 prot_P60129 [chloroplast] + 0.00139477 prot_P61839 [chloroplast] + 0.00161446 prot_P62095 [chloroplast] + 0.00152104 prot_P62100 [chloroplast] + 0.00138054 prot_P62109 [chloroplast] + 0.00172321 prot_P62113 [chloroplast] -> O2, oxygen [chloroplast] + 4 H+, proton [thylakoidLumen] + 2 Plastoquinol-9 [chloroplast]
   Genes: ATSah_0_CG10150 and ATSah_0_CG10660 and ATSah_0_CG10880 and ATSah_0_CG10890 and ATSah_0_1G15510 and ATSah_0_1G42560 and ATSah_0_1G60130 and ATSah_0_1G70900 and ATSah_0_2G15380 and ATSah_0_2G30860 and ATSah_0_3G30240 and ATSah_0_4G14820 and ATSah_0_5G64760 and AtCg00070 and AtCg00080 and AtCg00220 and AtCg00270 and AtCg00300 and AtCg00550 and AtCg00560 and AtCg00570 and AtCg00580 and AtCg00690 and AtCg00700
   KEGG R09503; MetaNetX MNXR112923

659. photosystem II (PSII_h_EXP_401), EC 1.10.3.9
   2 H2O, water [chloroplast] + 4 H+, proton [chloroplast] + 4 Photon [chloroplast] + 2 Plastoquinone-9 [chloroplast] + 0.0101535 prot_G00236 [chloroplast] + 0.00851752 prot_G00247 [chloroplast] + 0.0043989 prot_G00294 [chloroplast] + 0.00585607 prot_G00357 [chloroplast] + 0.00411388 prot_G00602 [chloroplast] + 0.00354605 prot_G00645 [chloroplast] + 0.00334461 prot_G00899 [chloroplast] + 0.00747528 prot_G01087 [chloroplast] + 0.0106338 prot_G01424 [chloroplast] + 0.0266649 prot_G01623 [chloroplast] + 0.0170967 prot_G01637 [chloroplast] + 0.0118793 prot_G01662 [chloroplast] + 0.0033811 prot_G01701 [chloroplast] + 0.0144323 prot_P56761 [chloroplast] + 0.00342562 prot_P56779 [chloroplast] + 0.00150243 prot_P56781 [chloroplast] + 0.0025454 prot_P56782 [chloroplast] + 0.00239724 prot_P56790 [chloroplast] + 0.00163125 prot_P60129 [chloroplast] + 0.00139477 prot_P61839 [chloroplast] + 0.00161446 prot_P62095 [chloroplast] + 0.00152104 prot_P62100 [chloroplast] + 0.00138054 prot_P62109 [chloroplast] + 0.00172321 prot_P62113 [chloroplast] -> O2, oxygen [chloroplast] + 4 H+, proton [thylakoidLumen] + 2 Plastoquinol-9 [chloroplast]
   Genes: ATSah_0_CG10150 and ATSah_0_CG10560 and ATSah_0_CG10890 and ATSah_0_CG10980 and ATSah_0_1G15510 and ATSah_0_1G42560 and ATSah_0_1G60130 and ATSah_0_1G70900 and ATSah_0_2G15380 and ATSah_0_2G30860 and ATSah_0_3G30240 and ATSah_0_4G14820 and ATSah_0_5G64760 and AtCg00070 and AtCg00080 and AtCg00220 and AtCg00270 and AtCg00300 and AtCg00550 and AtCg00560 and AtCg00570 and AtCg00580 and AtCg00690 and AtCg00700
   KEGG R09503; MetaNetX MNXR112923

660. photosystem II (PSII_h_EXP_402), EC 1.10.3.9
   2 H2O, water [chloroplast] + 4 H+, proton [chloroplast] + 4 Photon [chloroplast] + 2 Plastoquinone-9 [chloroplast] + 0.0101535 prot_G00236 [chloroplast] + 0.00851752 prot_G00247 [chloroplast] + 0.0043989 prot_G00294 [chloroplast] + 0.00585607 prot_G00357 [chloroplast] + 0.00411388 prot_G00602 [chloroplast] + 0.00354605 prot_G00645 [chloroplast] + 0.00334461 prot_G00899 [chloroplast] + 0.00747528 prot_G01087 [chloroplast] + 0.0106338 prot_G01424 [chloroplast] + 0.0033811 prot_G01591 [chloroplast] + 0.0266649 prot_G01623 [chloroplast] + 0.0118793 prot_G01662 [chloroplast] + 0.0170967 prot_G01712 [chloroplast] + 0.0144323 prot_P56761 [chloroplast] + 0.00342562 prot_P56779 [chloroplast] + 0.00150243 prot_P56781 [chloroplast] + 0.0025454 prot_P56782 [chloroplast] + 0.00239724 prot_P56790 [chloroplast] + 0.00163125 prot_P60129 [chloroplast] + 0.00139477 prot_P61839 [chloroplast] + 0.00161446 prot_P62095 [chloroplast] + 0.00152104 prot_P62100 [chloroplast] + 0.00138054 prot_P62109 [chloroplast] + 0.00172321 prot_P62113 [chloroplast] -> O2, oxygen [chloroplast] + 4 H+, proton [thylakoidLumen] + 2 Plastoquinol-9 [chloroplast]
   Genes: ATSah_0_CG10150 and ATSah_0_CG10560 and ATSah_0_CG10880 and ATSah_0_CG10990 and ATSah_0_1G15510 and ATSah_0_1G42560 and ATSah_0_1G60130 and ATSah_0_1G70900 and ATSah_0_2G15380 and ATSah_0_2G30860 and ATSah_0_3G30240 and ATSah_0_4G14820 and ATSah_0_5G64760 and AtCg00070 and AtCg00080 and AtCg00220 and AtCg00270 and AtCg00300 and AtCg00550 and AtCg00560 and AtCg00570 and AtCg00580 and AtCg00690 and AtCg00700
   KEGG R09503; MetaNetX MNXR112923

661. photosystem II (PSII_h_EXP_403), EC 1.10.3.9
   2 H2O, water [chloroplast] + 4 H+, proton [chloroplast] + 4 Photon [chloroplast] + 2 Plastoquinone-9 [chloroplast] + 0.0101535 prot_G00236 [chloroplast] + 0.00851752 prot_G00247 [chloroplast] + 0.0043989 prot_G00294 [chloroplast] + 0.00585607 prot_G00357 [chloroplast] + 0.00411388 prot_G00602 [chloroplast] + 0.00354605 prot_G00645 [chloroplast] + 0.00334461 prot_G00899 [chloroplast] + 0.00747528 prot_G01087 [chloroplast] + 0.0106338 prot_G01424 [chloroplast] + 0.0170967 prot_G01606 [chloroplast] + 0.0266649 prot_G01623 [chloroplast] + 0.0033811 prot_G01701 [chloroplast] + 0.0118793 prot_G01704 [chloroplast] + 0.0144323 prot_P56761 [chloroplast] + 0.00342562 prot_P56779 [chloroplast] + 0.00150243 prot_P56781 [chloroplast] + 0.0025454 prot_P56782 [chloroplast] + 0.00239724 prot_P56790 [chloroplast] + 0.00163125 prot_P60129 [chloroplast] + 0.00139477 prot_P61839 [chloroplast] + 0.00161446 prot_P62095 [chloroplast] + 0.00152104 prot_P62100 [chloroplast] + 0.00138054 prot_P62109 [chloroplast] + 0.00172321 prot_P62113 [chloroplast] -> O2, oxygen [chloroplast] + 4 H+, proton [thylakoidLumen] + 2 Plastoquinol-9 [chloroplast]
   Genes: ATSah_0_CG10040 and ATSah_0_CG10560 and ATSah_0_CG10890 and ATSah_0_CG11090 and ATSah_0_1G15510 and ATSah_0_1G42560 and ATSah_0_1G60130 and ATSah_0_1G70900 and ATSah_0_2G15380 and ATSah_0_2G30860 and ATSah_0_3G30240 and ATSah_0_4G14820 and ATSah_0_5G64760 and AtCg00070 and AtCg00080 and AtCg00220 and AtCg00270 and AtCg00300 and AtCg00550 and AtCg00560 and AtCg00570 and AtCg00580 and AtCg00690 and AtCg00700
   KEGG R09503; MetaNetX MNXR112923

662. photosystem II (PSII_h_EXP_404), EC 1.10.3.9
   2 H2O, water [chloroplast] + 4 H+, proton [chloroplast] + 4 Photon [chloroplast] + 2 Plastoquinone-9 [chloroplast] + 0.0101535 prot_G00236 [chloroplast] + 0.00851752 prot_G00247 [chloroplast] + 0.0043989 prot_G00294 [chloroplast] + 0.00585607 prot_G00357 [chloroplast] + 0.00411388 prot_G00602 [chloroplast] + 0.00354605 prot_G00645 [chloroplast] + 0.00334461 prot_G00899 [chloroplast] + 0.00747528 prot_G01087 [chloroplast] + 0.0106338 prot_G01424 [chloroplast] + 0.0266649 prot_G01623 [chloroplast] + 0.0033811 prot_G01673 [chloroplast] + 0.0118793 prot_G01704 [chloroplast] + 0.0170967 prot_G01712 [chloroplast] + 0.0144323 prot_P56761 [chloroplast] + 0.00342562 prot_P56779 [chloroplast] + 0.00150243 prot_P56781 [chloroplast] + 0.0025454 prot_P56782 [chloroplast] + 0.00239724 prot_P56790 [chloroplast] + 0.00163125 prot_P60129 [chloroplast] + 0.00139477 prot_P61839 [chloroplast] + 0.00161446 prot_P62095 [chloroplast] + 0.00152104 prot_P62100 [chloroplast] + 0.00138054 prot_P62109 [chloroplast] + 0.00172321 prot_P62113 [chloroplast] -> O2, oxygen [chloroplast] + 4 H+, proton [thylakoidLumen] + 2 Plastoquinol-9 [chloroplast]
   Genes: ATSah_0_CG10040 and ATSah_0_CG10560 and ATSah_0_CG10880 and ATSah_0_CG11100 and ATSah_0_1G15510 and ATSah_0_1G42560 and ATSah_0_1G60130 and ATSah_0_1G70900 and ATSah_0_2G15380 and ATSah_0_2G30860 and ATSah_0_3G30240 and ATSah_0_4G14820 and ATSah_0_5G64760 and AtCg00070 and AtCg00080 and AtCg00220 and AtCg00270 and AtCg00300 and AtCg00550 and AtCg00560 and AtCg00570 and AtCg00580 and AtCg00690 and AtCg00700
   KEGG R09503; MetaNetX MNXR112923

663. photosystem II (PSII_h_EXP_405), EC 1.10.3.9
   2 H2O, water [chloroplast] + 4 H+, proton [chloroplast] + 4 Photon [chloroplast] + 2 Plastoquinone-9 [chloroplast] + 0.0101535 prot_G00236 [chloroplast] + 0.00851752 prot_G00247 [chloroplast] + 0.0043989 prot_G00294 [chloroplast] + 0.00585607 prot_G00357 [chloroplast] + 0.00411388 prot_G00602 [chloroplast] + 0.00354605 prot_G00645 [chloroplast] + 0.00334461 prot_G00899 [chloroplast] + 0.00747528 prot_G01087 [chloroplast] + 0.0106338 prot_G01424 [chloroplast] + 0.0170967 prot_G01637 [chloroplast] + 0.0033811 prot_G01701 [chloroplast] + 0.0118793 prot_G01704 [chloroplast] + 0.0266649 prot_G01737 [chloroplast] + 0.0144323 prot_P56761 [chloroplast] + 0.00342562 prot_P56779 [chloroplast] + 0.00150243 prot_P56781 [chloroplast] + 0.0025454 prot_P56782 [chloroplast] + 0.00239724 prot_P56790 [chloroplast] + 0.00163125 prot_P60129 [chloroplast] + 0.00139477 prot_P61839 [chloroplast] + 0.00161446 prot_P62095 [chloroplast] + 0.00152104 prot_P62100 [chloroplast] + 0.00138054 prot_P62109 [chloroplast] + 0.00172321 prot_P62113 [chloroplast] -> O2, oxygen [chloroplast] + 4 H+, proton [thylakoidLumen] + 2 Plastoquinol-9 [chloroplast]
   Genes: ATSah_0_CG10040 and ATSah_0_CG10660 and ATSah_0_CG10890 and ATSah_0_CG10980 and ATSah_0_1G15510 and ATSah_0_1G42560 and ATSah_0_1G60130 and ATSah_0_1G70900 and ATSah_0_2G15380 and ATSah_0_2G30860 and ATSah_0_3G30240 and ATSah_0_4G14820 and ATSah_0_5G64760 and AtCg00070 and AtCg00080 and AtCg00220 and AtCg00270 and AtCg00300 and AtCg00550 and AtCg00560 and AtCg00570 and AtCg00580 and AtCg00690 and AtCg00700
   KEGG R09503; MetaNetX MNXR112923

664. photosystem II (PSII_h_EXP_406), EC 1.10.3.9
   2 H2O, water [chloroplast] + 4 H+, proton [chloroplast] + 4 Photon [chloroplast] + 2 Plastoquinone-9 [chloroplast] + 0.0101535 prot_G00236 [chloroplast] + 0.00851752 prot_G00247 [chloroplast] + 0.0043989 prot_G00294 [chloroplast] + 0.00585607 prot_G00357 [chloroplast] + 0.00411388 prot_G00602 [chloroplast] + 0.00354605 prot_G00645 [chloroplast] + 0.00334461 prot_G00899 [chloroplast] + 0.00747528 prot_G01087 [chloroplast] + 0.0106338 prot_G01424 [chloroplast] + 0.0033811 prot_G01591 [chloroplast] + 0.0118793 prot_G01704 [chloroplast] + 0.0170967 prot_G01712 [chloroplast] + 0.0266649 prot_G01737 [chloroplast] + 0.0144323 prot_P56761 [chloroplast] + 0.00342562 prot_P56779 [chloroplast] + 0.00150243 prot_P56781 [chloroplast] + 0.0025454 prot_P56782 [chloroplast] + 0.00239724 prot_P56790 [chloroplast] + 0.00163125 prot_P60129 [chloroplast] + 0.00139477 prot_P61839 [chloroplast] + 0.00161446 prot_P62095 [chloroplast] + 0.00152104 prot_P62100 [chloroplast] + 0.00138054 prot_P62109 [chloroplast] + 0.00172321 prot_P62113 [chloroplast] -> O2, oxygen [chloroplast] + 4 H+, proton [thylakoidLumen] + 2 Plastoquinol-9 [chloroplast]
   Genes: ATSah_0_CG10040 and ATSah_0_CG10660 and ATSah_0_CG10880 and ATSah_0_CG10990 and ATSah_0_1G15510 and ATSah_0_1G42560 and ATSah_0_1G60130 and ATSah_0_1G70900 and ATSah_0_2G15380 and ATSah_0_2G30860 and ATSah_0_3G30240 and ATSah_0_4G14820 and ATSah_0_5G64760 and AtCg00070 and AtCg00080 and AtCg00220 and AtCg00270 and AtCg00300 and AtCg00550 and AtCg00560 and AtCg00570 and AtCg00580 and AtCg00690 and AtCg00700
   KEGG R09503; MetaNetX MNXR112923